Pathway: Biosynthesis of secondary metabolites - Mycobacterium intracellulare subsp. intracellulare (part 1 of 3)
KEGG pathway mid01110
Organism: Mycobacterium intracellulare subsp. intracellulare (Prokaryotes > Bacteria > Actinomycetota > Mycobacterium)
Genes are placed on KEGG's reference pathway by orthology. The organism may not use every step.
Class: Pathway map

## Valine/isoleucine biosynthesis, pyruvate => valine / 2-oxobutanoate => isoleucine (module M00019, complete in this genome)
(1) Pyruvate <=> (S)-2-Acetolactate. (S)-2-Acetolactate + CO2 <=> 2 Pyruvate (R00226, EC 2.2.1.6). Catalysed by acetolactate synthase I/II/III large subunit: MIP_01018, MIP_05485, MIP_05555, MIP_06481, MIP_07330, MIP_07613; acetolactate synthase I/III small subunit: MIP_05553.
(2) (S)-2-Acetolactate <=> 3-Hydroxy-3-methyl-2-oxobutanoic acid (R05071, EC 1.1.1.86). Catalysed by ketol-acid reductoisomerase: MIP_05552.
(3) 3-Hydroxy-3-methyl-2-oxobutanoic acid <=> (R)-2,3-Dihydroxy-3-methylbutanoate. (R)-2,3-Dihydroxy-3-methylbutanoate + NADP+ <=> 3-Hydroxy-3-methyl-2-oxobutanoic acid + NADPH + H+ (R04440, EC 1.1.1.86). Catalysed by ketol-acid reductoisomerase: MIP_05552.
* Alternative to steps 2-3: (S)-2-Acetolactate => (R)-2,3-Dihydroxy-3-methylbutanoate. (R)-2,3-Dihydroxy-3-methylbutanoate + NADP+ <=> (S)-2-Acetolactate + NADPH + H+ (R04439, EC 1.1.1.86). Catalysed by ketol-acid reductoisomerase: MIP_05552.
(4) (R)-2,3-Dihydroxy-3-methylbutanoate <=> 3-Methyl-2-oxobutanoic acid. (R)-2,3-Dihydroxy-3-methylbutanoate <=> 3-Methyl-2-oxobutanoic acid + H2O (R04441, EC 4.2.1.9). Catalysed by dihydroxy-acid dehydratase: MIP_07430.
(5) 3-Methyl-2-oxobutanoic acid <=> L-Valine. L-Valine + 2-Oxoglutarate <=> 3-Methyl-2-oxobutanoic acid + L-Glutamate (R01214, EC 2.6.1.42). Catalysed by branched-chain amino acid aminotransferase: MIP_03159.
(6) New starting compound: 2-Oxobutanoate <=> (S)-2-Aceto-2-hydroxybutanoate. Pyruvate + 2-Oxobutanoate <=> (S)-2-Aceto-2-hydroxybutanoate + CO2 (R08648, EC 2.2.1.6). Catalysed by acetolactate synthase I/II/III large subunit: MIP_01018, MIP_05485, MIP_05555, MIP_06481, MIP_07330, MIP_07613; acetolactate synthase I/III small subunit: MIP_05553.
(7) (S)-2-Aceto-2-hydroxybutanoate <=> (R)-3-Hydroxy-3-methyl-2-oxopentanoate (R05069, EC 1.1.1.86). Catalysed by ketol-acid reductoisomerase: MIP_05552.
(8) (R)-3-Hydroxy-3-methyl-2-oxopentanoate <=> (R)-2,3-Dihydroxy-3-methylpentanoate. (R)-2,3-Dihydroxy-3-methylpentanoate + NADP+ <=> (R)-3-Hydroxy-3-methyl-2-oxopentanoate + NADPH + H+ (R05068, EC 1.1.1.86). Catalysed by ketol-acid reductoisomerase: MIP_05552.
(9) (R)-2,3-Dihydroxy-3-methylpentanoate <=> (S)-3-Methyl-2-oxopentanoic acid. (R)-2,3-Dihydroxy-3-methylpentanoate <=> (S)-3-Methyl-2-oxopentanoic acid + H2O (R05070, EC 4.2.1.9). Catalysed by dihydroxy-acid dehydratase: MIP_07430.
(10) (S)-3-Methyl-2-oxopentanoic acid <=> L-Isoleucine. L-Isoleucine + 2-Oxoglutarate <=> (S)-3-Methyl-2-oxopentanoic acid + L-Glutamate (R02199, EC 2.6.1.42). Catalysed by branched-chain amino acid aminotransferase: MIP_03159.

## Histidine biosynthesis, PRPP => histidine (module M00026, complete in this genome)
(1) 5-Phospho-alpha-D-ribose 1-diphosphate <=> 1-(5-Phospho-D-ribosyl)-ATP. 1-(5-Phospho-D-ribosyl)-ATP + Diphosphate <=> ATP + 5-Phospho-alpha-D-ribose 1-diphosphate (R01071, EC 2.4.2.17). Catalysed by ATP phosphoribosyltransferase: MIP_03306.
(2) 1-(5-Phospho-D-ribosyl)-ATP <=> Phosphoribosyl-AMP. 1-(5-Phospho-D-ribosyl)-ATP + H2O <=> Phosphoribosyl-AMP + Diphosphate (R04035, EC 3.6.1.31). Catalysed by phosphoribosyl-ATP pyrophosphohydrolase: MIP_03305.
(3) Phosphoribosyl-AMP <=> 5-(5-Phospho-D-ribosylaminoformimino)-1-(5-phosphoribosyl)-imidazole-4-carboxamide. Phosphoribosyl-AMP + H2O <=> 5-(5-Phospho-D-ribosylaminoformimino)-1-(5-phosphoribosyl)-imidazole-4-carboxamide (R04037, EC 3.5.4.19). Catalysed by phosphoribosyl-AMP cyclohydrolase: MIP_04465.
(4) 5-(5-Phospho-D-ribosylaminoformimino)-1-(5-phosphoribosyl)-imidazole-4-carboxamide <=> N-(5'-Phospho-D-1'-ribulosylformimino)-5-amino-1-(5''-phospho-D-ribosyl)-4-imidazolecarboxamide (R04640, EC 5.3.1.16). Catalysed by phosphoribosyl isomerase A: MIP_04469.
(5) N-(5'-Phospho-D-1'-ribulosylformimino)-5-amino-1-(5''-phospho-D-ribosyl)-4-imidazolecarboxamide <=> D-erythro-1-(Imidazol-4-yl)glycerol 3-phosphate. N-(5'-Phospho-D-1'-ribulosylformimino)-5-amino-1-(5''-phospho-D-ribosyl)-4-imidazolecarboxamide + L-Glutamine <=> D-erythro-1-(Imidazol-4-yl)glycerol 3-phosphate + 1-(5'-Phosphoribosyl)-5-amino-4-imidazolecarboxamide + L-Glutamate (R04558, EC 4.3.2.10). Catalysed by imidazole glycerol-phosphate synthase subunit HisF: MIP_04467; imidazole glycerol-phosphate synthase subunit HisH: MIP_04470.
(6) D-erythro-1-(Imidazol-4-yl)glycerol 3-phosphate <=> 3-(Imidazol-4-yl)-2-oxopropyl phosphate. D-erythro-1-(Imidazol-4-yl)glycerol 3-phosphate <=> 3-(Imidazol-4-yl)-2-oxopropyl phosphate + H2O (R03457, EC 4.2.1.19). Catalysed by imidazoleglycerol-phosphate dehydratase: MIP_04471.
(7) 3-(Imidazol-4-yl)-2-oxopropyl phosphate <=> L-Histidinol phosphate. L-Histidinol phosphate + 2-Oxoglutarate <=> 3-(Imidazol-4-yl)-2-oxopropyl phosphate + L-Glutamate (R03243, EC 2.6.1.9). Catalysed by histidinol-phosphate aminotransferase: MIP_00594, MIP_03104, MIP_04473, MIP_06475.
(8) L-Histidinol phosphate <=> L-Histidinol. L-Histidinol phosphate + H2O <=> L-Histidinol + Orthophosphate (R03013, EC 3.1.3.15). Catalysed by histidinol-phosphatase: MIP_05849.
(9) L-Histidinol <=> L-Histidinal. L-Histidinol + NAD+ <=> L-Histidinal + NADH + H+ (R03012, EC 1.1.1.23). Catalysed by histidinol dehydrogenase: MIP_04475.
(10) L-Histidinal <=> L-Histidine. L-Histidinal + H2O + NAD+ <=> L-Histidine + NADH + H+ (R01163, EC 1.1.1.23). Catalysed by histidinol dehydrogenase: MIP_04475.

## C5 isoprenoid biosynthesis, non-mevalonate pathway (module M00096, complete in this genome)
(1) D-Glyceraldehyde 3-phosphate + Pyruvate <=> 1-Deoxy-D-xylulose 5-phosphate. Pyruvate + D-Glyceraldehyde 3-phosphate <=> 1-Deoxy-D-xylulose 5-phosphate + CO2 (R05636, EC 2.2.1.7). Catalysed by 1-deoxy-D-xylulose-5-phosphate synthase: MIP_05133.
(2) 1-Deoxy-D-xylulose 5-phosphate <=> 2-C-Methyl-D-erythritol 4-phosphate. 2-C-Methyl-D-erythritol 4-phosphate + NADP+ <=> 1-Deoxy-D-xylulose 5-phosphate + NADPH + H+ (R05688, EC 1.1.1.267). Catalysed by 1-deoxy-D-xylulose-5-phosphate reductoisomerase: MIP_05379.
(3) 2-C-Methyl-D-erythritol 4-phosphate <=> 4-(Cytidine 5'-diphospho)-2-C-methyl-D-erythritol. 2-C-Methyl-D-erythritol 4-phosphate + CTP <=> 4-(Cytidine 5'-diphospho)-2-C-methyl-D-erythritol + Diphosphate (R05633, EC 2.7.7.60). Catalysed by 2-C-methyl-D-erythritol 4-phosphate cytidylyltransferase: MIP_00911.
(4) 4-(Cytidine 5'-diphospho)-2-C-methyl-D-erythritol <=> 2-Phospho-4-(cytidine 5'-diphospho)-2-C-methyl-D-erythritol. 4-(Cytidine 5'-diphospho)-2-C-methyl-D-erythritol + ATP <=> 2-Phospho-4-(cytidine 5'-diphospho)-2-C-methyl-D-erythritol + ADP (R05634, EC 2.7.1.148). Catalysed by 4-diphosphocytidyl-2-C-methyl-D-erythritol kinase: MIP_01695.
(5) 2-Phospho-4-(cytidine 5'-diphospho)-2-C-methyl-D-erythritol <=> 2-C-Methyl-D-erythritol 2,4-cyclodiphosphate. 2-Phospho-4-(cytidine 5'-diphospho)-2-C-methyl-D-erythritol <=> 2-C-Methyl-D-erythritol 2,4-cyclodiphosphate + CMP (R05637, EC 4.6.1.12). Catalysed by 2-C-methyl-D-erythritol 2,4-cyclodiphosphate synthase: MIP_00913.
(6) 2-C-Methyl-D-erythritol 2,4-cyclodiphosphate <=> 1-Hydroxy-2-methyl-2-butenyl 4-diphosphate. 2-C-Methyl-D-erythritol 2,4-cyclodiphosphate + 2 Reduced ferredoxin <=> 1-Hydroxy-2-methyl-2-butenyl 4-diphosphate + H2O + 2 Oxidized ferredoxin (R08689, EC 1.17.7.1). Catalysed by (E)-4-hydroxy-3-methylbut-2-enyl-diphosphate synthase: MIP_05377. Alternatively: 1-Hydroxy-2-methyl-2-butenyl 4-diphosphate + H2O + Oxidized flavodoxin <=> 2-C-Methyl-D-erythritol 2,4-cyclodiphosphate + Reduced flavodoxin (R10859, EC 1.17.7.3). Catalysed by (E)-4-hydroxy-3-methylbut-2-enyl-diphosphate synthase: MIP_05377.
(7) 1-Hydroxy-2-methyl-2-butenyl 4-diphosphate <=> Isopentenyl diphosphate. 1-Hydroxy-2-methyl-2-butenyl 4-diphosphate + 2 Reduced ferredoxin + 2 H+ <=> Isopentenyl diphosphate + 2 Oxidized ferredoxin + H2O (R05884, EC 1.17.7.4). Catalysed by 4-hydroxy-3-methylbut-2-en-1-yl diphosphate reductase: MIP_01829.
(8) Isopentenyl diphosphate <=> Dimethylallyl diphosphate (R01123, EC 5.3.3.2). Catalysed by isopentenyl-diphosphate Delta-isomerase: MIP_05637.

## Siroheme biosynthesis, glutamyl-tRNA => siroheme (module M00846, complete in this genome)
(1) L-Glutamyl-tRNA(Glu) <=> (S)-4-Amino-5-oxopentanoate. L-Glutamyl-tRNA(Glu) + NADPH + H+ <=> (S)-4-Amino-5-oxopentanoate + tRNA(Glu) + NADP+ (R04109, EC 1.2.1.70). Catalysed by glutamyl-tRNA reductase: MIP_06874.
(2) (S)-4-Amino-5-oxopentanoate <=> 5-Aminolevulinate. 5-Aminolevulinate <=> (S)-4-Amino-5-oxopentanoate (R02272, EC 5.4.3.8). Catalysed by glutamate-1-semialdehyde 2,1-aminomutase: MIP_06845.
(3) 5-Aminolevulinate <=> Porphobilinogen. 2 5-Aminolevulinate <=> Porphobilinogen + 2 H2O (R00036, EC 4.2.1.24). Catalysed by porphobilinogen synthase: MIP_06870.
(4) Porphobilinogen <=> Hydroxymethylbilane. 4 Porphobilinogen + H2O <=> Hydroxymethylbilane + 4 Ammonia (R00084, EC 2.5.1.61). Catalysed by hydroxymethylbilane synthase: MIP_06873.
(5) Hydroxymethylbilane <=> Uroporphyrinogen III. Hydroxymethylbilane <=> Uroporphyrinogen III + H2O (R03165, EC 4.2.1.75). Catalysed by uroporphyrinogen-III synthase: MIP_07273; uroporphyrinogen III methyltransferase / synthase: MIP_06872.
(6) Uroporphyrinogen III <=> Precorrin 2. 2 S-Adenosyl-L-methionine + Uroporphyrinogen III <=> 2 S-Adenosyl-L-homocysteine + Precorrin 2 (R03194, EC 2.1.1.107). Catalysed by uroporphyrin-III C-methyltransferase / precorrin-2 dehydrogenase / sirohydrochlorin ferrochelatase: MIP_05313; uroporphyrinogen III methyltransferase / synthase: MIP_06872.
(7) Precorrin 2 <=> Sirohydrochlorin. Precorrin 2 + NAD+ <=> Sirohydrochlorin + NADH + H+ (R03947, EC 1.3.1.76). Catalysed by uroporphyrin-III C-methyltransferase / precorrin-2 dehydrogenase / sirohydrochlorin ferrochelatase: MIP_05313.
(8) Sirohydrochlorin <=> Siroheme. Siroheme + 2 H+ <=> Fe2+ + Sirohydrochlorin (R02864, EC 4.99.1.4). Catalysed by uroporphyrin-III C-methyltransferase / precorrin-2 dehydrogenase / sirohydrochlorin ferrochelatase: MIP_05313.

## Glyoxylate cycle (module M00012, complete in this genome)
(1) Acetyl-CoA + Oxaloacetate <=> Citrate. Citrate + CoA <=> Acetyl-CoA + H2O + Oxaloacetate (R00351, EC 2.3.3.1, 2.3.3.5). Catalysed by citrate synthase: MIP_00656, MIP_01484, MIP_01490.
(2) Citrate <=> cis-Aconitate. Citrate <=> cis-Aconitate + H2O (R01325, EC 4.2.1.3). Catalysed by aconitate hydratase: MIP_02755, MIP_04668.
(3) cis-Aconitate <=> Isocitrate. Isocitrate <=> cis-Aconitate + H2O (R01900, EC 4.2.1.3). Catalysed by aconitate hydratase: MIP_02755, MIP_04668.
(4) Isocitrate <=> Glyoxylate. Isocitrate <=> Succinate + Glyoxylate (R00479, EC 4.1.3.1). Catalysed by isocitrate/methylisocitrate lyase: MIP_03653, MIP_06933.
(5) Acetyl-CoA + Glyoxylate <=> (S)-Malate. (S)-Malate + CoA <=> Acetyl-CoA + H2O + Glyoxylate (R00472, EC 2.3.3.9). Catalysed by malate synthase: MIP_03936.
(6) (S)-Malate <=> Oxaloacetate. (S)-Malate + NAD+ <=> Oxaloacetate + NADH + H+ (R00342, EC 1.1.1.37). Catalysed by malate dehydrogenase: MIP_02041.

## Threonine biosynthesis, aspartate => homoserine => threonine (module M00018, complete in this genome)
(1) L-Aspartate <=> 4-Phospho-L-aspartate. ATP + L-Aspartate <=> ADP + 4-Phospho-L-aspartate (R00480, EC 2.7.2.4). Catalysed by aspartate kinase: MIP_00724.
(2) 4-Phospho-L-aspartate <=> L-Aspartate 4-semialdehyde. L-Aspartate 4-semialdehyde + Orthophosphate + NADP+ <=> 4-Phospho-L-aspartate + NADPH + H+ (R02291, EC 1.2.1.11). Catalysed by aspartate-semialdehyde dehydrogenase: MIP_00727.
(3) L-Aspartate 4-semialdehyde <=> L-Homoserine. L-Homoserine + NAD+ <=> L-Aspartate 4-semialdehyde + NADH + H+ (R01773, EC 1.1.1.3). Catalysed by homoserine dehydrogenase: MIP_02163. Alternatively: L-Homoserine + NADP+ <=> L-Aspartate 4-semialdehyde + NADPH + H+ (R01775, EC 1.1.1.3). Catalysed by homoserine dehydrogenase: MIP_02163.
(4) L-Homoserine <=> O-Phospho-L-homoserine. ATP + L-Homoserine <=> ADP + O-Phospho-L-homoserine (R01771, EC 2.7.1.39). Catalysed by homoserine kinase: MIP_02166.
(5) O-Phospho-L-homoserine <=> L-Threonine. O-Phospho-L-homoserine + H2O <=> L-Threonine + Orthophosphate (R01466, EC 4.2.3.1). Catalysed by threonine synthase: MIP_02164, MIP_04209.

## Lycopene biosynthesis, geranylgeranyl-PP => lycopene (module M00097, complete in this genome)
(1) Geranylgeranyl diphosphate <=> Prephytoene diphosphate. 2 Geranylgeranyl diphosphate <=> Diphosphate + Prephytoene diphosphate (R02065, EC 2.5.1.32). Catalysed by 15-cis-phytoene synthase: MIP_05616.
(2) Prephytoene diphosphate <=> 15-cis-Phytoene. Prephytoene diphosphate <=> Diphosphate + 15-cis-Phytoene (R04218, EC 2.5.1.32). Catalysed by 15-cis-phytoene synthase: MIP_05616.
(3) 15-cis-Phytoene <=> 15,9'-dicis-Phytofluene. Reaction R09653. No gene is listed for this step.
(4) 15,9'-dicis-Phytofluene <=> 9,15,9'-tricis-zeta-Carotene. Reaction R09654. No gene is listed for this step.
(5) 9,15,9'-tricis-zeta-Carotene <=> 9,9'-dicis-zeta-Carotene. Reaction R09655. No gene is listed for this step.
(6) 9,9'-dicis-zeta-Carotene <=> 7,9,9'-tricis-Neurosporene. Reaction R09656. No gene is listed for this step.
(7) 7,9,9'-tricis-Neurosporene <=> 7,9,7',9'-tetracis-Lycopene. Reaction R09658. No gene is listed for this step.
(8) 7,9,7',9'-tetracis-Lycopene <=> Lycopene. Reaction R07512. No gene is listed for this step.
(9) From the product of step 2: 15-cis-Phytoene <=> all-trans-Phytofluene. 15-cis-Phytoene + Acceptor <=> all-trans-Phytofluene + Reduced acceptor (R09692, EC 1.3.99.28, 1.3.99.29, 1.3.99.31). Catalysed by phytoene desaturase: MIP_05614.
(10) all-trans-Phytofluene <=> all-trans-zeta-Carotene. all-trans-Phytofluene + Acceptor <=> all-trans-zeta-Carotene + Reduced acceptor (R04787, EC 1.3.99.28, 1.3.99.29, 1.3.99.31). Catalysed by phytoene desaturase: MIP_05614.
(11) all-trans-zeta-Carotene <=> all-trans-Neurosporene. all-trans-zeta-Carotene + Reduced acceptor + Oxygen <=> all-trans-Neurosporene + 2 H2O + Acceptor (R04798, EC 1.3.99.26, 1.3.99.28, 1.3.99.31). Catalysed by phytoene desaturase: MIP_05614.
(12) all-trans-Neurosporene <=> Lycopene. all-trans-Neurosporene + Reduced acceptor + Oxygen <=> Lycopene + Acceptor + 2 H2O (R04800, EC 1.3.99.26, 1.3.99.31). Catalysed by phytoene desaturase: MIP_05614.

## Pantothenate biosynthesis, valine/L-aspartate => pantothenate (module M00119, complete in this genome)
(1) L-Valine <=> 3-Methyl-2-oxobutanoic acid. Reaction R01214 (MIP_03159), as in step 5 of module M00019.
(2) 3-Methyl-2-oxobutanoic acid <=> 2-Dehydropantoate. 5,10-Methylenetetrahydrofolate + 3-Methyl-2-oxobutanoic acid + H2O <=> Tetrahydrofolate + 2-Dehydropantoate (R01226, EC 2.1.2.11). Catalysed by 3-methyl-2-oxobutanoate hydroxymethyltransferase: MIP_03122.
(3) 2-Dehydropantoate <=> (R)-Pantoate. (R)-Pantoate + NADP+ <=> 2-Dehydropantoate + NADPH + H+ (R02472, EC 1.1.1.169). Catalysed by 2-dehydropantoate 2-reductase: MIP_04928, MIP_06850.
(4) New starting compound: L-Aspartate <=> beta-Alanine. L-Aspartate <=> beta-Alanine + CO2 (R00489, EC 4.1.1.11, 4.1.1.15). Catalysed by aspartate 1-decarboxylase: MIP_00890; glutamate decarboxylase: MIP_06405.
(5) (R)-Pantoate + beta-Alanine <=> Pantothenate. ATP + (R)-Pantoate + beta-Alanine <=> AMP + Diphosphate + Pantothenate (R02473, EC 6.3.2.1). Catalysed by pantoate--beta-alanine ligase: MIP_00889.

## Leucine biosynthesis, 2-oxoisovalerate => 2-oxoisocaproate (module M00432, complete in this genome)
(1) 3-Methyl-2-oxobutanoic acid + Acetyl-CoA <=> alpha-Isopropylmalate. alpha-Isopropylmalate + CoA <=> Acetyl-CoA + 3-Methyl-2-oxobutanoic acid + H2O (R01213, EC 2.3.3.13). Catalysed by 2-isopropylmalate synthase: MIP_00721.
(2) alpha-Isopropylmalate <=> (2R,3S)-3-Isopropylmalate. alpha-Isopropylmalate <=> 2-Isopropylmaleate + H2O (R03968, EC 4.2.1.33). Catalysed by 3-isopropylmalate/(R)-2-methylmalate dehydratase large subunit: MIP_05532; 3-isopropylmalate/(R)-2-methylmalate dehydratase small subunit: MIP_05531. Then: (2R,3S)-3-Isopropylmalate <=> 2-Isopropylmaleate + H2O (R04001, EC 4.2.1.33). Catalysed by 3-isopropylmalate/(R)-2-methylmalate dehydratase large subunit: MIP_05532; 3-isopropylmalate/(R)-2-methylmalate dehydratase small subunit: MIP_05531.
(3) (2R,3S)-3-Isopropylmalate => 4-Methyl-2-oxopentanoate. (2R,3S)-3-Isopropylmalate + NAD+ <=> (2S)-2-Isopropyl-3-oxosuccinate + NADH + H+ (R04426, EC 1.1.1.85). Catalysed by 3-isopropylmalate dehydrogenase: MIP_05543. Then: 4-Methyl-2-oxopentanoate + CO2 <=> (2S)-2-Isopropyl-3-oxosuccinate (R01652). Non-enzymatic.

## dTDP-L-Rha biosynthesis, Glc-1P => dTDP-L-Rha (module M00793, complete in this genome)
(1) D-Glucose 1-phosphate <=> dTDP-glucose. dTTP + D-Glucose 1-phosphate <=> Diphosphate + dTDP-glucose (R02328, EC 2.7.7.24). Catalysed by glucose-1-phosphate thymidylyltransferase: MIP_07147.
(2) dTDP-glucose <=> dTDP-4-oxo-6-deoxy-D-glucose. dTDP-glucose <=> dTDP-4-oxo-6-deoxy-D-glucose + H2O (R06513, EC 4.2.1.46). Catalysed by dTDP-glucose 4,6-dehydratase: MIP_06455, MIP_07036.
(3) dTDP-4-oxo-6-deoxy-D-glucose <=> dTDP-4-dehydro-beta-L-rhamnose (R06514, EC 5.1.3.13). Catalysed by dTDP-4-dehydrorhamnose 3,5-epimerase: MIP_01675, MIP_06456.
(4) dTDP-4-dehydro-beta-L-rhamnose <=> dTDP-L-rhamnose. dTDP-L-rhamnose + NADP+ <=> dTDP-4-dehydro-beta-L-rhamnose + NADPH + H+ (R02777, EC 1.1.1.133). Catalysed by dTDP-4-dehydrorhamnose reductase: MIP_06156.

## C10-C20 isoprenoid biosynthesis, bacteria (module M00364, complete in this genome)
(1) Dimethylallyl diphosphate + Isopentenyl diphosphate <=> Geranyl diphosphate. Dimethylallyl diphosphate + Isopentenyl diphosphate <=> Diphosphate + Geranyl diphosphate (R01658, EC 2.5.1.1). Catalysed by geranylgeranyl diphosphate synthase, type I: MIP_03204, MIP_05613.
(2) Geranyl diphosphate + Isopentenyl diphosphate <=> trans,trans-Farnesyl diphosphate. Geranyl diphosphate + Isopentenyl diphosphate <=> Diphosphate + trans,trans-Farnesyl diphosphate (R02003, EC 2.5.1.10). Catalysed by geranylgeranyl diphosphate synthase, type I: MIP_03204, MIP_05613.
(3) trans,trans-Farnesyl diphosphate + Isopentenyl diphosphate <=> Geranylgeranyl diphosphate. trans,trans-Farnesyl diphosphate + Isopentenyl diphosphate <=> Diphosphate + Geranylgeranyl diphosphate (R02061, EC 2.5.1.29). Catalysed by geranylgeranyl diphosphate synthase, type I: MIP_03204, MIP_05613.

## Ergothioneine biosynthesis, bacteria, histidine => ergothioneine (module M01062, complete in this genome)
(1) L-Glutamate + L-Cysteine => gamma-L-Glutamyl-L-cysteine. ATP + L-Glutamate + L-Cysteine <=> ADP + Orthophosphate + gamma-L-Glutamyl-L-cysteine (R00894, EC 6.3.2.2). Catalysed by glutamate---cysteine ligase: MIP_00735.
(2) New starting compound: L-Histidine => Hercynine. L-Histidine + 3 S-Adenosyl-L-methionine + H+ <=> Hercynine + 3 S-Adenosyl-L-homocysteine (R01169, EC 2.1.1.44). Catalysed by L-histidine Nalpha-methyltransferase: MIP_00739.
(3) gamma-L-Glutamyl-L-cysteine + Hercynine => gamma-L-Glutamyl-S-(hercyn-2-yl)-L-cysteine S-oxide. Hercynine + gamma-L-Glutamyl-L-cysteine + Oxygen <=> gamma-L-Glutamyl-S-(hercyn-2-yl)-L-cysteine S-oxide + H2O (R11013, EC 1.14.99.50). Catalysed by gamma-glutamyl hercynylcysteine S-oxide synthase: MIP_00737.
(4) gamma-L-Glutamyl-S-(hercyn-2-yl)-L-cysteine S-oxide => S-(Hercyn-2-yl)-L-cysteine S-oxide. gamma-L-Glutamyl-S-(hercyn-2-yl)-L-cysteine S-oxide + H2O <=> S-(Hercyn-2-yl)-L-cysteine S-oxide + L-Glutamate (R11021, EC 3.5.1.118). Catalysed by gamma-glutamyl hercynylcysteine S-oxide hydrolase: MIP_00738.
(5) S-(Hercyn-2-yl)-L-cysteine S-oxide => Ergothioneine. S-(Hercyn-2-yl)-L-cysteine S-oxide + Reduced acceptor <=> Ergothioneine + Pyruvate + Ammonia + Acceptor (R11023, EC 4.4.1.36). Catalysed by hercynylcysteine S-oxide lyase: MIP_00740.

## Cysteine biosynthesis, serine => cysteine (module M00021, complete in this genome)
(1) L-Serine <=> O-Acetyl-L-serine. L-Serine + Acetyl-CoA <=> O-Acetyl-L-serine + CoA (R00586, EC 2.3.1.30). Catalysed by serine O-acetyltransferase: MIP_02861.
(2) O-Acetyl-L-serine + Hydrogen sulfide <=> L-Cysteine. O-Acetyl-L-serine + Hydrogen sulfide <=> L-Cysteine + Acetate (R00897, EC 2.5.1.47). Catalysed by cysteine synthase: MIP_00781, MIP_02862.

## Heme biosynthesis, plants and bacteria, glutamate => heme (module M00121, partly present)
(1) L-Glutamate <=> L-Glutamyl-tRNA(Glu). tRNA(Glu) + L-Glutamate + ATP <=> L-Glutamyl-tRNA(Glu) + Diphosphate + AMP (R05578, EC 6.1.1.17). Catalysed by glutamyl-tRNA synthetase: MIP_05537.
(2) L-Glutamyl-tRNA(Glu) <=> (S)-4-Amino-5-oxopentanoate. Reaction R04109 (MIP_06874), as in step 1 of module M00846.
(3) (S)-4-Amino-5-oxopentanoate <=> 5-Aminolevulinate. Reaction R02272 (MIP_06845), as in step 2 of module M00846.
(4) 5-Aminolevulinate <=> Porphobilinogen. Reaction R00036 (MIP_06870), as in step 3 of module M00846.
(5) Porphobilinogen <=> Hydroxymethylbilane. Reaction R00084 (MIP_06873), as in step 4 of module M00846.
(6) Hydroxymethylbilane <=> Uroporphyrinogen III. Reaction R03165 (MIP_07273, MIP_06872), as in step 5 of module M00846.
(7) Uroporphyrinogen III <=> Coproporphyrinogen III. Uroporphyrinogen III <=> Coproporphyrinogen III + 4 CO2 (R03197, EC 4.1.1.37). Catalysed by uroporphyrinogen decarboxylase: MIP_05126.
(8) Coproporphyrinogen III <=> Protoporphyrinogen IX. Reaction R03220 or R06895. No gene is listed for this step.
(9) Protoporphyrinogen IX <=> Protoporphyrin. Protoporphyrinogen IX + 3 Oxygen <=> Protoporphyrin + 3 Hydrogen peroxide (R03222, EC 1.3.3.4). Catalysed by protoporphyrinogen/coproporphyrinogen III oxidase: MIP_05125.
(10) Protoporphyrin <=> Heme. Protoporphyrin + Fe2+ <=> Heme + 2 H+ (R00310, EC 4.98.1.1). Catalysed by protoporphyrin/coproporphyrin ferrochelatase: MIP_04656.

## Riboflavin biosynthesis, plants and bacteria, GTP => riboflavin/FMN/FAD (module M00125, partly present)
(1) GTP <=> 2,5-Diamino-6-(5-phospho-D-ribosylamino)pyrimidin-4(3H)-one. GTP + 4 H2O <=> Formate + 2,5-Diamino-6-(5-phospho-D-ribosylamino)pyrimidin-4(3H)-one + 2 Orthophosphate (R00425, EC 3.5.4.25). Catalysed by 3,4-dihydroxy 2-butanone 4-phosphate synthase / GTP cyclohydrolase II: MIP_04819.
(2) 2,5-Diamino-6-(5-phospho-D-ribosylamino)pyrimidin-4(3H)-one <=> 5-Amino-6-(5'-phosphoribosylamino)uracil. 2,5-Diamino-6-(5-phospho-D-ribosylamino)pyrimidin-4(3H)-one + H2O <=> 5-Amino-6-(5'-phosphoribosylamino)uracil + Ammonia (R03459, EC 3.5.4.26). Catalysed by diaminohydroxyphosphoribosylaminopyrimidine deaminase / 5-amino-6-(5-phosphoribosylamino)uracil reductase: MIP_04826.
(3) 5-Amino-6-(5'-phosphoribosylamino)uracil <=> 5-Amino-6-(5'-phospho-D-ribitylamino)uracil. 5-Amino-6-(5'-phospho-D-ribitylamino)uracil + NADP+ <=> 5-Amino-6-(5'-phosphoribosylamino)uracil + NADPH + H+ (R03458, EC 1.1.1.193). Catalysed by diaminohydroxyphosphoribosylaminopyrimidine deaminase / 5-amino-6-(5-phosphoribosylamino)uracil reductase: MIP_04826.
(4) 5-Amino-6-(5'-phospho-D-ribitylamino)uracil <=> 5-Amino-6-(1-D-ribitylamino)uracil. Reaction R07280. No gene is listed for this step.
(5) New starting compound: D-Ribulose 5-phosphate <=> L-3,4-Dihydroxybutan-2-one 4-phosphate. D-Ribulose 5-phosphate <=> L-3,4-Dihydroxybutan-2-one 4-phosphate + Formate (R07281, EC 4.1.99.12). Catalysed by 3,4-dihydroxy 2-butanone 4-phosphate synthase / GTP cyclohydrolase II: MIP_04819.
(6) 5-Amino-6-(1-D-ribitylamino)uracil + L-3,4-Dihydroxybutan-2-one 4-phosphate <=> 6,7-Dimethyl-8-(D-ribityl)lumazine. 5-Amino-6-(1-D-ribitylamino)uracil + L-3,4-Dihydroxybutan-2-one 4-phosphate <=> 6,7-Dimethyl-8-(D-ribityl)lumazine + 2 H2O + Orthophosphate (R04457, EC 2.5.1.78). Catalysed by 6,7-dimethyl-8-ribityllumazine synthase: MIP_04817.
(7) 6,7-Dimethyl-8-(D-ribityl)lumazine <=> Riboflavin. 2 6,7-Dimethyl-8-(D-ribityl)lumazine <=> Riboflavin + 5-Amino-6-(1-D-ribitylamino)uracil (R00066, EC 2.5.1.9). Catalysed by riboflavin synthase: MIP_04821.
(8) Riboflavin <=> FMN. ATP + Riboflavin <=> ADP + FMN (R00549, EC 2.7.1.26). Catalysed by riboflavin kinase / FMN adenylyltransferase: MIP_05281.
(9) FMN <=> FAD. ATP + FMN <=> Diphosphate + FAD (R00161, EC 2.7.7.2). Catalysed by riboflavin kinase / FMN adenylyltransferase: MIP_05281.

## Menaquinone biosynthesis, chorismate (+ polyprenyl-PP) => menaquinol (module M00116, partly present)
(1) Chorismate <=> Isochorismate (R01717, EC 5.4.4.2). Catalysed by isochorismate synthase: MIP_06068.
(2) Isochorismate <=> 2-Succinyl-5-enolpyruvyl-6-hydroxy-3-cyclohexene-1-carboxylate. Isochorismate + 2-Oxoglutarate <=> 2-Succinyl-5-enolpyruvyl-6-hydroxy-3-cyclohexene-1-carboxylate + CO2 (R08165, EC 2.2.1.9). Catalysed by 2-succinyl-5-enolpyruvyl-6-hydroxy-3-cyclohexene-1-carboxylate synthase: MIP_06792.
(3) 2-Succinyl-5-enolpyruvyl-6-hydroxy-3-cyclohexene-1-carboxylate <=> (1R,6R)-6-Hydroxy-2-succinylcyclohexa-2,4-diene-1-carboxylate. Reaction R08166. No gene is listed for this step.
(4) (1R,6R)-6-Hydroxy-2-succinylcyclohexa-2,4-diene-1-carboxylate <=> 2-Succinylbenzoate. 2-Succinylbenzoate + H2O <=> (1R,6R)-6-Hydroxy-2-succinylcyclohexa-2,4-diene-1-carboxylate (R04031, EC 4.2.1.113). Catalysed by o-succinylbenzoate synthase: MIP_06795.
(5) 2-Succinylbenzoate <=> 2-Succinylbenzoyl-CoA. ATP + 2-Succinylbenzoate + CoA <=> AMP + Diphosphate + 2-Succinylbenzoyl-CoA (R04030, EC 6.2.1.26). Catalysed by o-succinylbenzoate---CoA ligase: MIP_06817.
(6) 2-Succinylbenzoyl-CoA <=> 1,4-Dihydroxy-2-naphthoyl-CoA. 2-Succinylbenzoyl-CoA <=> 1,4-Dihydroxy-2-naphthoyl-CoA + H2O (R07263, EC 4.1.3.36). Catalysed by naphthoate synthase: MIP_06810.
(7) 1,4-Dihydroxy-2-naphthoyl-CoA <=> 1,4-Dihydroxy-2-naphthoate. 1,4-Dihydroxy-2-naphthoyl-CoA + H2O <=> 1,4-Dihydroxy-2-naphthoate + CoA (R07262, EC 3.1.2.28). Catalysed by 1,4-dihydroxy-2-naphthoyl-CoA hydrolase: MIP_03956.
(8) 1,4-Dihydroxy-2-naphthoate + all-trans-Polyprenyl diphosphate <=> Demethylmenaquinol. all-trans-Polyprenyl diphosphate + 1,4-Dihydroxy-2-naphthoate <=> Demethylmenaquinol + Diphosphate + CO2 (R10757, EC 2.5.1.74). Catalysed by 1,4-dihydroxy-2-naphthoate polyprenyltransferase: MIP_06833.
(9) Demethylmenaquinol <=> Menaquinol. Demethylmenaquinol + S-Adenosyl-L-methionine <=> Menaquinol + S-Adenosyl-L-homocysteine (R09736, EC 2.1.1.163). Catalysed by demethylmenaquinone methyltransferase / 2-methoxy-6-polyprenyl-1,4-benzoquinol methylase: MIP_06787.

## Lysine biosynthesis, DAP aminotransferase pathway, aspartate => lysine (module M00527, partly present)
(1) L-Aspartate <=> 4-Phospho-L-aspartate. Reaction R00480 (MIP_00724), as in step 1 of module M00018.
(2) 4-Phospho-L-aspartate <=> L-Aspartate 4-semialdehyde. Reaction R02291 (MIP_00727), as in step 2 of module M00018.
(3) L-Aspartate 4-semialdehyde <=> (2S,4S)-4-Hydroxy-2,3,4,5-tetrahydrodipicolinate. L-Aspartate 4-semialdehyde + Pyruvate <=> (2S,4S)-4-Hydroxy-2,3,4,5-tetrahydrodipicolinate + H2O (R10147, EC 4.3.3.7). Catalysed by 4-hydroxy-tetrahydrodipicolinate synthase: MIP_02283, MIP_04932, MIP_05226.
(4) (2S,4S)-4-Hydroxy-2,3,4,5-tetrahydrodipicolinate <=> 2,3,4,5-Tetrahydrodipicolinate. 2,3,4,5-Tetrahydrodipicolinate + NAD+ + H2O <=> (2S,4S)-4-Hydroxy-2,3,4,5-tetrahydrodipicolinate + NADH + H+ (R04198, EC 1.17.1.8). Catalysed by 4-hydroxy-tetrahydrodipicolinate reductase: MIP_05252, MIP_05256. Alternatively: 2,3,4,5-Tetrahydrodipicolinate + NADP+ + H2O <=> (2S,4S)-4-Hydroxy-2,3,4,5-tetrahydrodipicolinate + NADPH + H+ (R04199, EC 1.17.1.8). Catalysed by 4-hydroxy-tetrahydrodipicolinate reductase: MIP_05252, MIP_05256.
(5) 2,3,4,5-Tetrahydrodipicolinate <=> LL-2,6-Diaminoheptanedioate. Reaction R07613. No gene is listed for this step.
(6) LL-2,6-Diaminoheptanedioate <=> meso-2,6-Diaminoheptanedioate (R02735, EC 5.1.1.7). Catalysed by diaminopimelate epimerase: MIP_05187.
(7) meso-2,6-Diaminoheptanedioate <=> L-Lysine. meso-2,6-Diaminoheptanedioate <=> L-Lysine + CO2 (R00451, EC 4.1.1.20). Catalysed by diaminopimelate decarboxylase: MIP_01714, MIP_02160, MIP_04247.

## Shikimate pathway, phosphoenolpyruvate + erythrose-4P => chorismate (module M00022, partly present)
(1) Phosphoenolpyruvate + D-Erythrose 4-phosphate <=> 2-Dehydro-3-deoxy-D-arabino-heptonate 7-phosphate. Phosphoenolpyruvate + D-Erythrose 4-phosphate + H2O <=> 2-Dehydro-3-deoxy-D-arabino-heptonate 7-phosphate + Orthophosphate (R01826, EC 2.5.1.54). Catalysed by 3-deoxy-7-phosphoheptulonate synthase: MIP_02801, MIP_03199.
(2) 2-Dehydro-3-deoxy-D-arabino-heptonate 7-phosphate <=> 3-Dehydroquinate. 2-Dehydro-3-deoxy-D-arabino-heptonate 7-phosphate <=> 3-Dehydroquinate + Orthophosphate (R03083, EC 4.2.3.4). Catalysed by 3-dehydroquinate synthase: MIP_04888.
(3) 3-Dehydroquinate <=> 3-Dehydroshikimate. 3-Dehydroquinate <=> 3-Dehydroshikimate + H2O (R03084, EC 4.2.1.10). Catalysed by 3-dehydroquinate dehydratase II: MIP_04887.
(4) 3-Dehydroshikimate <=> Shikimate. Reaction R02413. No gene is listed for this step.
(5) Shikimate <=> Shikimate 3-phosphate. ATP + Shikimate <=> ADP + Shikimate 3-phosphate (R02412, EC 2.7.1.71). Catalysed by shikimate kinase: MIP_04891.
(6) Shikimate 3-phosphate <=> 5-O-(1-Carboxyvinyl)-3-phosphoshikimate. Phosphoenolpyruvate + Shikimate 3-phosphate <=> Orthophosphate + 5-O-(1-Carboxyvinyl)-3-phosphoshikimate (R03460, EC 2.5.1.19). Catalysed by 3-phosphoshikimate 1-carboxyvinyltransferase: MIP_06100.
(7) 5-O-(1-Carboxyvinyl)-3-phosphoshikimate <=> Chorismate. 5-O-(1-Carboxyvinyl)-3-phosphoshikimate <=> Chorismate + Orthophosphate (R01714, EC 4.2.3.5). Catalysed by chorismate synthase: MIP_04890.

## Tryptophan biosynthesis, chorismate => tryptophan (module M00023, partly present)
(1) Chorismate <=> Anthranilate. Chorismate + Ammonia <=> Anthranilate + Pyruvate + H2O (R00985, EC 4.1.3.27). Catalysed by anthranilate synthase component I: MIP_04462. Alternatively: Chorismate + L-Glutamine <=> Anthranilate + Pyruvate + L-Glutamate (R00986, EC 4.1.3.27). Catalysed by anthranilate synthase component I: MIP_04462.
(2) Anthranilate <=> N-(5-Phospho-D-ribosyl)anthranilate. Reaction R01073. No gene is listed for this step.
(3) N-(5-Phospho-D-ribosyl)anthranilate <=> 1-(2-Carboxyphenylamino)-1-deoxy-D-ribulose 5-phosphate (R03509, EC 5.3.1.24). Catalysed by phosphoribosyl isomerase A: MIP_04469.
(4) 1-(2-Carboxyphenylamino)-1-deoxy-D-ribulose 5-phosphate <=> Indoleglycerol phosphate. 1-(2-Carboxyphenylamino)-1-deoxy-D-ribulose 5-phosphate <=> Indoleglycerol phosphate + CO2 + H2O (R03508, EC 4.1.1.48). Catalysed by indole-3-glycerol phosphate synthase: MIP_04458.
(5) Indoleglycerol phosphate <=> L-Tryptophan. L-Serine + Indoleglycerol phosphate <=> L-Tryptophan + D-Glyceraldehyde 3-phosphate + H2O (R02722, EC 4.2.1.20). Catalysed by tryptophan synthase alpha chain: MIP_04456; tryptophan synthase beta chain: MIP_04457.

## Trehalose biosynthesis, D-glucose-1P => trehalose (module M00565, partly present)
(1) D-Glucose 1-phosphate <=> ADP-glucose. ATP + D-Glucose 1-phosphate <=> Diphosphate + ADP-glucose (R00948, EC 2.7.7.27). Catalysed by glucose-1-phosphate adenylyltransferase: MIP_02011.
(2) ADP-glucose <=> Amylose. Reaction R02421. No gene is listed for this step.
(3) Amylose <=> Starch (R02110, EC 2.4.1.18). Catalysed by 1,4-alpha-glucan branching enzyme: MIP_02220; 1,4-alpha-glucan branching enzyme: MIP_05605.
(4) Starch <=> Maltodextrin. Starch + n H2O <=> (n+1) Maltodextrin (R11261, EC 3.2.1.68). Catalysed by isoamylase: MIP_04514, MIP_05952.
(5) Maltodextrin <=> 1-alpha-D-[(1->4)-alpha-D-Glucosyl](n-1)-alpha-D-glucopyranoside (R01824, EC 5.4.99.15). Catalysed by (1->4)-alpha-D-glucan 1-alpha-D-glucosylmutase: MIP_04515.
